One subsystem of Path2Models BMID000000142039, a genome-scale metabolic model of Renibacterium salmoninarum (strain ATCC 33209 / DSM 20767 / JCM 11484 / NBRC 15589 / NCIMB 2235): 14 reactions and 30 genes.
The model assigns no subsystems; reactions are grouped by the KEGG pathway of their KEGG reaction, so a group may be only a fragment of its pathway. Arrows are two-way because the pipeline did not curate directions.

reaction | equation | compartment | EC | gene rule | PMID
O3-acetyl-L-serine:hydrogen-sulfide 2-amino-2-carboxyethyltransferase | acetate + L-cysteine zwitterion ⇌ O-acetyl-L-serine zwitterion + hydrogen sulfide | intracellular | 2.5.1.47, 2.5.1.49, 2.5.1.65, 4.2.99.8 | RSal33209_1405 or RSal33209_3324 or MetaCyc_GHX1_1404_MONOMER or MetaCyc_GHX1_1600_MONOMER or MetaCyc_GHX1_1601_MONOMER or MetaCyc_GHX1_3324_MONOMER | -
acetyl-CoA:L-serine O-acetyltransferase | CoA + O-acetyl-L-serine zwitterion ⇌ acetyl-CoA(4-) + L-serine | intracellular | 2.3.1.30 | RSal33209_3325 or MetaCyc_GHX1_3325_MONOMER | -
O4-succinyl-L-homoserine:hydrogen sulfide S-(3-amino-3-carboxypropyl)transferase | O-succinyl-L-homoserinate(1-) + hydrogen sulfide ⇌ homocysteine zwitterion + succinate(2-) | intracellular | 2.5.1.-, 2.5.1.48, 4.2.99.9 | RSal33209_1011 or RSal33209_0400 or RSal33209_0897 or MetaCyc_GHX1_1010_MONOMER or MetaCyc_GHX1_1011_MONOMER | -
Taurine, 2-oxoglutarate:O2 oxidoreductase (sulfite-forming) | CO(2) + ammonioacetaldehyde + succinate(2-) + HSO(3)(-) ⇌ 2-oxoglutarate + taurine + dioxygen | intracellular | 1.14.11.17 | RSal33209_2577 | -
alkanesulfonate, reduced-FMN:oxygen oxidoreductase | 2 H(+) + H2O + aldehyde + flavin mononucleotide + HSO(3)(-) ⇌ FMNH2 + dioxygen + an alkanesulfonate | intracellular | 1.14.14.5 | MetaCyc_GHX1_2263_MONOMER or MetaCyc_GHX1_2264_MONOMER | -
Hydrogen-sulfide:ferredoxin oxidoreductase | 8 H(+) + 3 reduced ferredoxin + HSO(3)(-) ⇌ 3 oxidized ferredoxin + 3 H2O + hydrogen sulfide | intracellular | 1.8.7.1 | RSal33209_2621 | -
hydrogen-sulfide:NADP+ oxidoreductase | 3 H2O + 3 NADP(+) + hydrogen sulfide ⇌ 3 H(+) + 3 NADPH + HSO(3)(-) | intracellular | 1.8.1.2, 1.8.2.2 | RSal33209_2621 or MetaCyc_GHX1_2621_MONOMER | -
adenosine 3',5'-bisphosphate,sulfite:oxidized-thioredoxin oxidoreductase (3'-phosphoadenosine-5'-phosphosulfate -forming) | H(+) + thioredoxin disulfide + adenosine 3',5'-bisphosphate + HSO(3)(-) ⇌ thioredoxin + 3'-phosphoadenosine-5'-phosphosulfate | intracellular | 1.8.4.8 | RSal33209_2619 or MetaCyc_GHX1_2619_MONOMER or MetaCyc_GHX1_2620_MONOMER | -
ATP:adenylylsulfate 3'-phosphotransferase | H(+) + 3'-phosphoadenosine-5'-phosphosulfate + ADP ⇌ adenosine 5'-phosphosulfate + ATP | intracellular | 2.7.1.25 | MetaCyc_GHX1_2616_MONOMER | -
ATP:sulfate adenylyltransferase | H(+) + ATP + sulfate ⇌ diphosphate(3-) + adenosine 5'-phosphosulfate | intracellular | 2.7.7.4 | RSal33209_2616 or RSal33209_2617 or RSal33209_2618 or MetaCyc_GHX1_2616_MONOMER or MetaCyc_GHX1_2617_MONOMER or MetaCyc_GHX1_2618_MONOMER | -
ADP:sulfate adenylyltransferase | H(+) + sulfate + ADP ⇌ adenosine 5'-phosphosulfate + phosphate | intracellular | 2.7.7.5 | RSal33209_2616 or RSal33209_2617 or RSal33209_2618 | -
Adenylylsulfate sulfohydrolase | H2O + adenosine 5'-phosphosulfate ⇌ 2 H(+) + AMP + sulfate | intracellular | 3.6.2.1 | RSal33209_2616 or RSal33209_2617 or RSal33209_2618 | -
hydrogen-sulfide:acceptor oxidoreductase | 3 H2O + hydrogen sulfide + an oxidized electron acceptor ⇌ 6 H(+) + AH2 + HSO(3)(-) | intracellular | 1.8.99.1 | RSal33209_2621 | -
thiosulfate:cyanide sulfurtranserase | H(+) + hydrogen cyanide + trioxidosulfanidosulfate(1-) ⇌ H(+) + isothiocyanic acid + HSO(3)(-) | intracellular | 2.8.1.1 | MetaCyc_GHX1_1406_MONOMER or MetaCyc_GHX1_1407_MONOMER or MetaCyc_GHX1_2372_MONOMER | -

Genes: RSal33209_2616, RSal33209_2617, RSal33209_2618, MetaCyc_GHX1_2616_MONOMER, MetaCyc_GHX1_2617_MONOMER, MetaCyc_GHX1_2618_MONOMER, RSal33209_1011, RSal33209_0400, RSal33209_0897, MetaCyc_GHX1_1010_MONOMER, MetaCyc_GHX1_1011_MONOMER, RSal33209_1405, RSal33209_3324, MetaCyc_GHX1_1404_MONOMER, MetaCyc_GHX1_1600_MONOMER, MetaCyc_GHX1_1601_MONOMER, MetaCyc_GHX1_3324_MONOMER, RSal33209_3325, MetaCyc_GHX1_3325_MONOMER, RSal33209_2577, RSal33209_2621, RSal33209_2619, MetaCyc_GHX1_2619_MONOMER, MetaCyc_GHX1_2620_MONOMER, MetaCyc_GHX1_2621_MONOMER, MetaCyc_GHX1_2263_MONOMER, MetaCyc_GHX1_2264_MONOMER, MetaCyc_GHX1_1406_MONOMER, MetaCyc_GHX1_1407_MONOMER, MetaCyc_GHX1_2372_MONOMER

Subsystem: Sulfur metabolism